Cardiolipin Biosynthesis CL(18:0/22:5(7Z,10Z,13Z,16Z,19Z)/18:1(11Z)/18:1(11Z)) (SMP0028339, PW029216)

Organism: Homo sapiens
Category: Metabolic

Summary
Cardiolipin (CL) is an important component of the inner mitochondrial membrane where it constitutes about 20% of the total lipid composition. It is essential for the optimal function of numerous enzymes that are involved in mitochondrial energy metabolism. (Wikipedia) Cardiolipin biosynthesis occurs mainly in the mitochondria, but there also exists an alternative synthesis route for CDP-diacylglycerol that takes place in the endoplasmic reticulum. This second route may supplement this pathway. All membrane-localized enzymes are coloured dark green in the image. First, dihydroxyacetone phosphate (or glycerone phosphate) from glycolysis is used by the cytosolic enzyme glycerol-3-phosphate dehydrogenase [NAD(+)] to synthesize sn-glycerol 3-phosphate. Second, the mitochondrial outer membrane enzyme glycerol-3-phosphate acyltransferase esterifies an acyl-group to the sn-1 position of sn-glycerol 3-phosphate to form 1-acyl-sn-glycerol 3-phosphate (lysophosphatidic acid or LPA). Third, the enzyme 1-acyl-sn-glycerol-3-phosphate acyltransferase converts LPA into phosphatidic acid (PA or 1,2-diacyl-sn-glycerol 3-phosphate) by esterifying an acyl-group to the sn-2 position of the glycerol backbone. PA is then transferred to the inner mitochondrial membrane to continue cardiolipin synthesis. Fourth, magnesium-dependent phosphatidate cytidylyltransferase catalyzes the conversion of PA into CDP-diacylglycerol. Fifth, CDP-diacylglycerol--glycerol-3-phosphate 3-phosphatidyltransferase synthesizes phosphatidylglycerophosphate (PGP). Sixth, phosphatidylglycerophosphatase and protein-tyrosine phosphatase dephosphorylates PGP to form phosphatidylglycerol (PG). Last, cardiolipin synthase catalyzes the synthesis of cardiolipin by transferring a phosphatidyl group from a second CDP-diacylglycerol to PG. It requires a divalent metal cation cofactor.

Steps
1. NADH + Dihydroxyacetone phosphate + Hydrogen Ion => NAD + Glycerol 3-phosphate; enzyme: Glycerol-3-phosphate dehydrogenase [NAD(+)], cytoplasmic (GPD1)
2. Stearoyl-CoA + Glycerol 3-phosphate => Coenzyme A + LPA(18:0/0:0); enzyme: Glycerol-3-phosphate acyltransferase 1, mitochondrial (GPAM)
3. Clupanodonoyl-CoA + LPA(18:0/0:0) => Coenzyme A + PA(18:0/22:5(7Z,10Z,13Z,16Z,19Z)); enzyme: 1-acyl-sn-glycerol-3-phosphate acyltransferase epsilon (AGPAT5)
4. PA(18:0/22:5(7Z,10Z,13Z,16Z,19Z)) + Cytidine triphosphate => CDP-DG(18:0/22:5(7Z,10Z,13Z,16Z,19Z)) + Pyrophosphate; enzyme: Phosphatidate cytidylyltransferase 2 (CDS2); EC 2.7.7.41
5. CDP-DG(18:0/22:5(7Z,10Z,13Z,16Z,19Z)) + Glycerol 3-phosphate => Cytidine monophosphate + PGP(18:0/22:5(7Z,10Z,13Z,16Z,19Z)); enzyme: CDP-diacylglycerol--glycerol-3-phosphate 3-phosphatidyltransferase, mitochondrial (PGS1); EC 2.7.8.5
6. Water + PGP(18:0/22:5(7Z,10Z,13Z,16Z,19Z)) => PG(18:0/22:5(7Z,10Z,13Z,16Z,19Z)) + Phosphate; enzyme: Phosphatidylglycerophosphatase and protein-tyrosine phosphatase 1 (PTPMT1)
7. PG(18:0/22:5(7Z,10Z,13Z,16Z,19Z)) + CDP-DG(18:1(11Z)/18:1(11Z)) => Cytidine monophosphate + CL(18:0/22:5(7Z,10Z,13Z,16Z,19Z)/18:1(11Z)/18:1(11Z)); enzyme: Cardiolipin synthase (CRLS1)

Linked pathways
Glycolysis via Dihydroxyacetone phosphate

Proteins
Phosphatidate cytidylyltransferase 2 (CDS2, O95674); Cardiolipin synthase (CRLS1, Q9UJA2); CDP-diacylglycerol--glycerol-3-phosphate 3-phosphatidyltransferase, mitochondrial (PGS1, Q32NB8); Glycerol-3-phosphate acyltransferase 1, mitochondrial (GPAM, Q9HCL2); Glycerol-3-phosphate dehydrogenase [NAD(+)], cytoplasmic (GPD1, P21695); Phosphatidylglycerophosphatase and protein-tyrosine phosphatase 1 (PTPMT1, Q8WUK0); 1-acyl-sn-glycerol-3-phosphate acyltransferase epsilon (AGPAT5, Q9NUQ2)

Metabolites
CDP-DG(18:0/22:5(7Z,10Z,13Z,16Z,19Z)); CDP-DG(18:1(11Z)/18:1(11Z)); CL(18:0/22:5(7Z,10Z,13Z,16Z,19Z)/18:1(11Z)/18:1(11Z)); Clupanodonoyl-CoA; Coenzyme A; Cytidine monophosphate; Cytidine triphosphate; Dihydroxyacetone phosphate; Glycerol 3-phosphate; Hydrogen Ion; LPA(18:0/0:0); NAD; NADH; PA(18:0/22:5(7Z,10Z,13Z,16Z,19Z)); PG(18:0/22:5(7Z,10Z,13Z,16Z,19Z)); PGP(18:0/22:5(7Z,10Z,13Z,16Z,19Z)); Phosphate; Pyrophosphate; Stearoyl-CoA; Water

References
PMID 16678169, PMID 21173190, PMID 22409430, PMID 18238778, PMID 16460752, PMID 24549054, PMID 7772607, PMID 14702039, PMID 17974005